One subsystem of AGORA2 Escherichia coli Jurua 20 10, a genome-scale metabolic model of Escherichia coli Jurua 20 10, version 2.01: 18 reactions and 9 genes.

- L-alanyl-L-aspartate + H2O <-> L-alanine + L-aspartate in the cytosol. Hydrolysis of L-alanyl-L-aspartate (EC 3.4.11.23), encoded by (ECJURUA2010_RS25740 or WP_001018194.1) or ECJURUA2010_RS24215 or ECJURUA2010_RS13245 or ECJURUA2010_RS05140 or ECJURUA2010_RS00865 or ECJURUA2010_RS04415 or ECJURUA2010_RS13910 or (ECJURUA2010_RS24460 or ECJURUA2010_RS04415).
- L-alanyl-L-glutamine + H2O <-> L-alanine + L-glutamine in the cytosol. Hydrolysis of L-alanyl-L-glutamine (EC 3.4.11.23), encoded by (WP_001018194.1 or ECJURUA2010_RS25740) or ECJURUA2010_RS24215 or ECJURUA2010_RS13245 or ECJURUA2010_RS05140 or ECJURUA2010_RS00865 or ECJURUA2010_RS04415 or ECJURUA2010_RS13910 or (ECJURUA2010_RS24460 or ECJURUA2010_RS04415).
- L-alanyl-L-glutamate + H2O <-> L-alanine + L-glutamate in the cytosol. Hydrolysis of L-alanyl-L-glutamate (EC 3.4.11.23), encoded by (WP_001018194.1 or ECJURUA2010_RS25740) or ECJURUA2010_RS24215 or ECJURUA2010_RS13245 or ECJURUA2010_RS05140 or ECJURUA2010_RS00865 or ECJURUA2010_RS04415 or ECJURUA2010_RS13910 or (ECJURUA2010_RS04415 or ECJURUA2010_RS24460).
- L-alanylglycine + H2O <-> L-alanine + Glycine in the cytosol. Hydrolysis of L-alanylglycine (EC 3.4.11.23), encoded by (ECJURUA2010_RS25740 or WP_001018194.1) or ECJURUA2010_RS24215 or ECJURUA2010_RS13245 or ECJURUA2010_RS05140 or ECJURUA2010_RS00865 or ECJURUA2010_RS04415 or ECJURUA2010_RS13910 or (ECJURUA2010_RS04415 or ECJURUA2010_RS24460).
- L-alanyl-L-histidine + H2O <-> L-alanine + L-histidine in the cytosol. Hydrolysis of L-alanyl-L-histidine (EC 3.4.11.23), encoded by (WP_001018194.1 or ECJURUA2010_RS25740) or ECJURUA2010_RS24215 or ECJURUA2010_RS13245 or ECJURUA2010_RS05140 or ECJURUA2010_RS00865 or ECJURUA2010_RS04415 or ECJURUA2010_RS13910 or (ECJURUA2010_RS04415 or ECJURUA2010_RS24460).
- L-alanyl-L-leucine + H2O <-> L-alanine + L-leucine in the cytosol. Hydrolysis of L-alanyl-L-leucine (EC 3.4.11.23), encoded by (WP_001018194.1 or ECJURUA2010_RS25740) or ECJURUA2010_RS24215 or ECJURUA2010_RS13245 or ECJURUA2010_RS05140 or ECJURUA2010_RS00865 or ECJURUA2010_RS04415 or ECJURUA2010_RS13910 or (ECJURUA2010_RS04415 or ECJURUA2010_RS24460).
- L-alanyl-L-threonine + H2O <-> L-alanine + L-threonine in the cytosol. Hydrolysis of L-alanyl-L-threonine (EC 3.4.11.23), encoded by (WP_001018194.1 or ECJURUA2010_RS25740) or ECJURUA2010_RS24215 or ECJURUA2010_RS13245 or ECJURUA2010_RS05140 or ECJURUA2010_RS00865 or ECJURUA2010_RS04415 or ECJURUA2010_RS13910 or (ECJURUA2010_RS24460 or ECJURUA2010_RS04415).
- H2O + L-methionyl-L-alanine <-> L-alanine + L-methionine in the cytosol. Hydrolysis of L-methionyl-L-alanine (EC 3.4.11.23), encoded by (WP_001018194.1 or ECJURUA2010_RS25740) or ECJURUA2010_RS24215 or ECJURUA2010_RS13245 or ECJURUA2010_RS05140 or ECJURUA2010_RS00865 or ECJURUA2010_RS04415 or ECJURUA2010_RS13910 or (ECJURUA2010_RS24460 or ECJURUA2010_RS04415).
- Glycyl-L-methionine + H2O <-> Glycine + L-methionine in the cytosol. Hydrolysis of Glycyl-L-methionine (EC 3.4.11.23), encoded by (WP_001018194.1 or ECJURUA2010_RS25740) or ECJURUA2010_RS24215 or ECJURUA2010_RS13245 or ECJURUA2010_RS05140 or ECJURUA2010_RS00865 or ECJURUA2010_RS04415 or ECJURUA2010_RS13910 or (ECJURUA2010_RS04415 or ECJURUA2010_RS24460).
- Glycyl-L-asparagine + H2O <-> L-asparagine + Glycine in the cytosol. Hydrolysis of Glycyl-L-asparagine (EC 3.4.11.23), encoded by (ECJURUA2010_RS25740 or WP_001018194.1) or ECJURUA2010_RS24215 or ECJURUA2010_RS13245 or ECJURUA2010_RS05140 or ECJURUA2010_RS00865 or ECJURUA2010_RS04415 or ECJURUA2010_RS13910 or (ECJURUA2010_RS04415 or ECJURUA2010_RS24460).
- Glycyl-L-aspartate + H2O <-> L-aspartate + Glycine in the cytosol. Hydrolysis of Glycyl-L-aspartate (EC 3.4.11.23), encoded by (WP_001018194.1 or ECJURUA2010_RS25740) or ECJURUA2010_RS24215 or ECJURUA2010_RS13245 or ECJURUA2010_RS05140 or ECJURUA2010_RS00865 or ECJURUA2010_RS04415 or ECJURUA2010_RS13910 or (ECJURUA2010_RS04415 or ECJURUA2010_RS24460).
- Glycyl-L-glutamine + H2O <-> L-glutamine + Glycine in the cytosol. Hydrolysis of Glycyl-L-glutamine (EC 3.4.11.23), encoded by (ECJURUA2010_RS25740 or WP_001018194.1) or ECJURUA2010_RS24215 or ECJURUA2010_RS13245 or ECJURUA2010_RS05140 or ECJURUA2010_RS00865 or ECJURUA2010_RS04415 or ECJURUA2010_RS13910 or (ECJURUA2010_RS04415 or ECJURUA2010_RS24460).
- Glycyl-L-glutamate + H2O <-> L-glutamate + Glycine in the cytosol. Hydrolysis of Glycyl-L-glutamate (EC 3.4.11.23), encoded by (WP_001018194.1 or ECJURUA2010_RS25740) or ECJURUA2010_RS24215 or ECJURUA2010_RS13245 or ECJURUA2010_RS05140 or ECJURUA2010_RS00865 or ECJURUA2010_RS04415 or ECJURUA2010_RS13910 or (ECJURUA2010_RS04415 or ECJURUA2010_RS24460).
- Glycylleucine + H2O <-> Glycine + L-leucine in the cytosol. Hydrolysis of Glycylleucine (EC 3.4.11.2), encoded by (ECJURUA2010_RS25740 or WP_001018194.1) or ECJURUA2010_RS24215 or ECJURUA2010_RS13245 or ECJURUA2010_RS05140 or ECJURUA2010_RS00865 or ECJURUA2010_RS04415 or ECJURUA2010_RS13910 or (ECJURUA2010_RS24460 or ECJURUA2010_RS04415).
- Glycylphenylalanine + H2O <-> Glycine + L-phenylalanine in the cytosol. Hydrolysis of Glycylphenylalanine (EC 3.4.11.2), encoded by (ECJURUA2010_RS25740 or WP_001018194.1) or ECJURUA2010_RS24215 or ECJURUA2010_RS13245 or ECJURUA2010_RS05140 or ECJURUA2010_RS00865 or ECJURUA2010_RS04415 or ECJURUA2010_RS13910 or (ECJURUA2010_RS04415 or ECJURUA2010_RS24460).
- Glycylproline + H2O <-> Glycine + L-proline in the cytosol. Hydrolysis of Prolylglycine (EC 3.4.13.18), encoded by (ECJURUA2010_RS25740 or WP_001018194.1) or ECJURUA2010_RS24215 or ECJURUA2010_RS13245 or ECJURUA2010_RS05140 or ECJURUA2010_RS00865 or ECJURUA2010_RS04415 or ECJURUA2010_RS13910 or (ECJURUA2010_RS04415 or ECJURUA2010_RS24460).
- Glycyl-L-tyrosine + H2O <-> Glycine + L-tyrosine in the cytosol. Hydrolysis of Glycyl-L-tyrosine (EC 3.4.11.23), encoded by (ECJURUA2010_RS25740 or WP_001018194.1) or ECJURUA2010_RS24215 or ECJURUA2010_RS13245 or ECJURUA2010_RS05140 or ECJURUA2010_RS00865 or ECJURUA2010_RS04415 or ECJURUA2010_RS13910 or (ECJURUA2010_RS24460 or ECJURUA2010_RS04415).
- Gly-Cys + H2O -> L-cysteine + Glycine in the cytosol. Gly-Cys aminopeptidase, encoded by (WP_001018194.1 or ECJURUA2010_RS25740) or ECJURUA2010_RS24215 or ECJURUA2010_RS13245 or ECJURUA2010_RS05140 or ECJURUA2010_RS00865 or ECJURUA2010_RS04415 or ECJURUA2010_RS13910 or (ECJURUA2010_RS24460 or ECJURUA2010_RS04415).

Genes: ECJURUA2010_RS25740, WP_001018194.1, ECJURUA2010_RS24215, ECJURUA2010_RS13245, ECJURUA2010_RS05140, ECJURUA2010_RS00865, ECJURUA2010_RS04415, ECJURUA2010_RS13910, ECJURUA2010_RS24460

Subsystem: Peptide metabolism